One subsystem of Path2Models BMID000000142373, a genome-scale metabolic model of Zymomonas mobilis subsp. mobilis ATCC 29191: 14 reactions and 12 genes.
The model assigns no subsystems; reactions are grouped by the KEGG pathway of their KEGG reaction, so a group may be only a fragment of its pathway. Arrows are two-way because the pipeline did not curate directions.

1. pyruvate:pyruvate acetaldehydetransferase (decarboxylating), EC 2.2.1.6, 4.1.3.18
   H(+) + 2 pyruvate ⇌ CO(2) + 2-acetyllactate  (intracellular)
   Genes: ZZ6_0188 or ZZ6_0189 or ZZ6_0593

2. 2,3-Dihydroxy-3-methylbutanoate:NADP+ oxidoreductase (isomerizing), EC 1.1.1.86
   H(+) + 2-acetyllactate + NADPH ⇌ NADP(+) + 2,3-dihydroxy-3-methylbutanoate  (intracellular)
   Genes: ZZ6_0187

3. 2,3-Dihydroxy-3-methylbutanoate hydro-lyase, EC 4.2.1.9
   2,3-dihydroxy-3-methylbutanoate ⇌ H2O + 3-methyl-2-oxobutanoate  (intracellular)
   Genes: ZZ6_1336

4. L-Valine:2-oxoglutarate aminotransferase, EC 2.6.1.42, 2.6.1.6
   3-methyl-2-oxobutanoate + L-glutamate ⇌ L-valine zwitterion + 2-oxoglutarate  (intracellular)
   Genes: ZZ6_0388 or ZZ6_1088

5. N-[(R)-4'-Phosphopantothenoyl]-L-cysteine carboxy-lyase, EC 4.1.1.36
   H(+) + N-[(R)-4-phosphonatopantothenoyl]-L-cysteinate ⇌ CO(2) + D-pantetheine 4'-phosphate  (intracellular)
   Genes: ZZ6_0142

6. ATP:pantothenate 4'-phosphotransferase, EC 2.7.1.33, 2.7.1.34
   H(+) + D-pantetheine 4'-phosphate + ADP ⇌ pantetheine + ATP  (intracellular)
   Genes: ZZ6_1280

7. ATP:pantetheine-4'-phosphate adenylyltransferase, EC 2.7.7.3
   H(+) + ATP + D-pantetheine 4'-phosphate ⇌ diphosphate(3-) + 3'-dephospho-CoA(2-)  (intracellular)
   Genes: ZZ6_0440

8. ATP:dephospho-CoA 3'-phosphotransferase, EC 2.7.1.24
   H(+) + CoA + ADP ⇌ ATP + 3'-dephospho-CoA(2-)  (intracellular)
   Genes: ZZ6_1155

9. Dephospho-CoA nucleotidohydrolase, EC 3.6.1.9
   H2O + 3'-dephospho-CoA(2-) ⇌ 2 H(+) + AMP + D-pantetheine 4'-phosphate  (intracellular)
   Genes: ZZ6_0440

10. (R)-4'-Phosphopantothenate:L-cysteine ligase, EC 6.3.2.5
   H(+) + diphosphate(3-) + AMP + N-[(R)-4-phosphonatopantothenoyl]-L-cysteinate ⇌ ATP + (R)-4'-phosphopantothenate + L-cysteine zwitterion  (intracellular)
   Genes: ZZ6_0142

11. (R)-4'-Phosphopantothenate:L-cysteine ligase, EC 6.3.2.5
   (R)-4'-phosphopantothenate + L-cysteine zwitterion + CTP(3-) ⇌ H(+) + diphosphate(3-) + CMP + N-[(R)-4-phosphonatopantothenoyl]-L-cysteinate  (intracellular)
   Genes: ZZ6_0142

12. ATP:pantothenate 4'-phosphotransferase, EC 2.7.1.33
   H(+) + N-[(R)-4-phosphonatopantothenoyl]-L-cysteinate + ADP ⇌ ATP + N-[(R)-pantothenoyl]-L-cysteinate  (intracellular)
   Genes: ZZ6_1280

13. ATP:pantothenate 4'-phosphotransferase, EC 2.7.1.33
   H(+) + (R)-4'-phosphopantothenate + ADP ⇌ ATP + (R)-pantothenate  (intracellular)
   Genes: ZZ6_1280

14. CoA:apo-[acyl-carrier-protein] pantetheinephosphotransferase, EC 2.7.8.-, 2.7.8.7
   CoA + apo-[acyl-carrier protein] ⇌ adenosine 3',5'-bisphosphate + holo-[acyl-carrier protein]  (intracellular)
   Genes: ZZ6_1409

Subsystem: Pantothenate and CoA biosynthesis